1196160.3 (emmamglass/PATHGENN): Valine, leucine and isoleucine degradation
Organism: Listeria monocytogenes serotype 4b str. 81-0592
14 reactions and 11 genes.
The model file names no subsystems; reactions are grouped by the subsystem or pathway that their identifiers have in BiGG, VMH, KEGG or MetaCyc, so a group may be only a fragment of its pathway.
Gene identifiers with a prefix, such as dex:HWD60_13890, appear to be sequence matches in KEGG and can belong to other species.

reaction | equation | compartment | EC | gene rule | PMID
(S)-3-Hydroxyisobutyryl-CoA hydro-lyase | Methacrylyl-CoA + H2O <=> (S)-3-Hydroxyisobutyryl-CoA | cytosol | 4.2.1.17 | dex:HWD60_13890 | -
Enoyl-Coa Hydratase, 3-Hydroxyisovaleryl-Coa Forming | Dimethylacryloyl-CoA + H2O <=> 3-Hydroxyisovaleryl-CoA | cytosol | 4.2.1.17 | dex:HWD60_13890 | -
Unsaturated Acyl-Coa Hydratase | 2-methyl-3-hydroxy-butyryl-CoA <=> Tiglyl-CoA + H2O | cytosol | 4.2.1.17 | dex:HWD60_13890 | -
3-Hydroxy-2-methylpropanoate:NAD+ oxidoreductase | (2R)-3-hydroxy-2-methylpropanoate + NAD <=> (2S)-2-methyl-3-oxopropanoate + NADH + H+ | cytosol | 1.1.1.31, 1.1.1.35 | agg:C1N71_08175 or lmf:LMOf2365_1026 or rhj:HZY79_16025 | -
Methylmalonate-Semialdehyde Dehydrogenase (Acylating) | NAD + CoA + (2S)-2-methyl-3-oxopropanoate <=> NADH + CO2 + Propionyl-CoA | cytosol | 1.2.1.27 | lmf:LMOf2365_0395 | -
(R)-Methylmalonyl-Coa Coa-Carbonylmutase | L-methylmalonyl-CoA <=> Succinyl-CoA | cytosol | 5.4.99.2 | lis:LIL_20263 | -
Valine Transaminase | 2-Oxoglutarate + L-Valine <=> L-Glutamate + 3-Methyl-2-oxobutanoate | cytosol | 2.6.1.42, 2.6.1.6 | lmf:LMOf2365_0999 | -
Isoleucine Transaminase | L-Isoleucine + 2-Oxoglutarate <=> L-Glutamate + 3MOP | cytosol | 2.6.1.42 | lmf:LMOf2365_0999 | -
BRANCHED-CHAINAMINOTRANSFERLEU-RXN | L-Leucine + 2-Oxoglutarate <=> L-Glutamate + 4MOP | cytosol | 2.6.1.42, 2.6.1.6, 2.6.1.67 | lmf:LMOf2365_0999 | -
3-methyl-2-oxobutanoate dehydrogenase, 4-Methyl-2-oxopentanoate transforming | 4MOP + TPP + H+ <=> 3-Methyl-1-hydroxybutyl-TPP + CO2 | cytosol | 1.2.4.4 | sta:STHERM_c19760 or lmf:LMOf2365_1389 or lmf:LMOf2365_1390 | -
3-methyl-2-oxobutanoate dehydrogenase, 3-Methyl-2-oxopentanoate transforming | 3MOP + TPP + H+ <=> 2-Methyl-1-hydroxybutyl-TPP + CO2 | cytosol | 1.2.4.4 | sta:STHERM_c19760 or lmf:LMOf2365_1389 or lmf:LMOf2365_1390 | -
3-methyl-2-oxobutanoate dehydrogenase | TPP + H+ + 3-Methyl-2-oxobutanoate <=> CO2 + 2-Methyl-1-hydroxypropyl-TPP | cytosol | 1.2.4.4 | sta:STHERM_c19760 or lmf:LMOf2365_1389 or lmf:LMOf2365_1390 | -
3-methyl-2-oxobutanoate dehydrogenase, 2-Methyl-1-hydroxypropyl-ThPP transforming | 2-Methyl-1-hydroxypropyl-TPP + Lipoamide <=> TPP + S-(2-Methylpropionyl)-dihydrolipoamide | cytosol | 1.2.4.4 | sta:STHERM_c19760 or lmf:LMOf2365_1389 or lmf:LMOf2365_1390 | -
Dihydrolipoyllysine-Residue (2-Methylpropanoyl)Transferase, Isobutyryl-Coa Forming | CoA + S-(2-Methylpropionyl)-dihydrolipoamide <=> Isobutyryl-CoA + Dihydrolipoamide | cytosol | 2.3.1.168 | lmf:LMOf2365_1391 | -